Arginine and proline metabolism in Piscirickettsia salmonis LF-89 = ATCC VR-1361
Subsystem of KBase model GCF_000300295.4, a genome-scale metabolic model of Piscirickettsia salmonis LF-89 = ATCC VR-1361. It holds 17 reactions and 12 genes.
The model file names no subsystems; reactions are grouped by the subsystem or pathway that their identifiers have in BiGG, VMH, KEGG or MetaCyc, so a group may be only a fragment of its pathway.

reaction | equation | compartment | EC | gene rule | PMID
L-glutamate 5-semialdehyde dehydratase (spontaneous) | L-Glutamate5-semialdehyde → H2O + H+ + 1-Pyrroline-5-carboxylate | cytosol | - | - | -
Proline dehydrogenase | FAD + L-Proline ⇌ FADH2 + 1-Pyrroline-5-carboxylate | cytosol | 1.5.99.8 | PSLF89_RS22380 | -
L-Proline:NADP+ 5-oxidoreductase | NADP + L-Proline ⇌ NADPH + 2 H+ + 1-Pyrroline-5-carboxylate | cytosol | 1.5.1.2 | PSLF89_RS05430 | -
L-Proline:NAD+ 5-oxidoreductase | NAD + L-Proline ⇌ NADH + 2 H+ + 1-Pyrroline-5-carboxylate | cytosol | 1.5.1.2 | PSLF89_RS05430 | -
Spermidine acetyltransferase (N8) | Acetyl-CoA + Spermidine → CoA + H+ + N8-Acetylspermidine | cytosol | 2.3.1.57 | PSLF89_RS20850 | -
L-arginine carboxy-lyase (agmatine-forming) | L-Arginine + H+ → CO2 + Agmatine | cytosol | 4.1.1.19 | PSLF89_RS33220 | -
Agmatine iminohydrolase | H2O + Agmatine → NH3 + N-Carbamoylputrescine | cytosol | 3.5.3.12 | PSLF89_RS27040 | -
N-Carbamoylputrescine amidohydrolase | H2O + 2 H+ + N-Carbamoylputrescine → CO2 + NH3 + Putrescine | cytosol | 3.5.1.53 | PSLF89_RS27045 | -
succinyl-CoA:L-arginine N2-succinyltransferase | L-Arginine + Succinyl-CoA ⇌ CoA + H+ + N2-Succinyl-L-arginine | cytosol | 2.3.1.109 | PSLF89_RS28780 | -
N2-succinyl-L-arginine iminohydrolase (decarboxylating) | 2 H2O + 2 H+ + N2-Succinyl-L-arginine ⇌ CO2 + 2 NH3 + N2-Succinyl-L-ornithine | cytosol | 2.6.1.69, 3.5.3.23 | PSLF89_RS28770 | -
N-succinyl-L-glutamate 5-semialdehyde:NAD+ oxidoreductase | H2O + NAD + N-Succinyl-L-glutamate 5-semialdehyde ⇌ NADH + 2 H+ + N-Succinyl-L-glutamate | cytosol | 1.2.1.-, 1.2.1.71 | PSLF89_RS28775 | -
N-succinyl-L-glutamate amidohydrolase | H2O + N-Succinyl-L-glutamate ⇌ L-Glutamate + Succinate | cytosol | 3.5.1.96 | PSLF89_RS32995 | -
ATP:L-glutamate 5-phosphotransferase | ATP + L-Glutamate ⇌ ADP + L-Glutamyl 5-phosphate | cytosol | 2.7.2.11 | PSLF89_RS30980 | -
N2-Acetyl-L-ornithine:2-oxoglutarate aminotransferase | 2-Oxoglutarate + N-Acetylornithine ⇌ L-Glutamate + 2-Acetamido-5-oxopentanoate | cytosol | 2.6.1.11 | PSLF89_RS31570 | -
N2-succinyl-L-ornithine:2-oxoglutarate 5-aminotransferase | L-Glutamate + N-Succinyl-L-glutamate 5-semialdehyde → 2-Oxoglutarate + N2-Succinyl-L-ornithine | cytosol | 2.6.1.13, 2.6.1.81 | - | -
trans-4-Hydroxy-L-proline:(acceptor) oxidoreductase | FAD + trans-4-Hydroxy-L-proline ⇌ FADH2 + 3-Hydroxy-L-1-pyrroline-5-carboxylate | cytosol | 1.5.-.- | PSLF89_RS22380 | -
L-Glutamate 5-semialdehyde:NAD+ oxidoreductase | H2O + NAD + L-Glutamate5-semialdehyde → NADH + L-Glutamate + 2 H+ | cytosol | 1.2.1.88, 1.5.1.12 | PSLF89_RS22380 | -

Genes: PSLF89_RS30980, PSLF89_RS20850, PSLF89_RS22380, PSLF89_RS31570, PSLF89_RS33220, PSLF89_RS28780, PSLF89_RS05430, PSLF89_RS28775, PSLF89_RS27045, PSLF89_RS32995, PSLF89_RS28770, PSLF89_RS27040